cob(II)yrinate a,c-diamide biosynthesis I (early cobalt insertion) in an organism or community that the file does not name
Subsystem of akk_GCF_018847015.1 (Zhangjyfree/fast-mic-manuscript), a genome-scale metabolic model of an organism or community that the file does not name. It holds 3 reactions and 1 gene.

reaction | equation | compartment | EC | gene rule | PMID
rxn02287_c0: S-Adenosyl-L-methionine:uroporphyrin-III C-methyltransferase | 2 S-Adenosyl-L-methionine + UroporphyrinogenIII ⇌ H+ + 2 S-Adenosyl-homocysteine + Precorrin 2 | cytosol | 2.1.1.107 | NZ_CP072018_1_890 | -
rxn05005_c0: S-adenosyl-L-methionine:uroporphyrinogen-III C-methyltransferase | S-Adenosyl-L-methionine + UroporphyrinogenIII ⇌ H+ + S-Adenosyl-homocysteine + Precorrin 1 | cytosol | 2.1.1.107 | NZ_CP072018_1_890 | -
rxn05006_c0: S-adenosyl-L-methionine:precorrin-1 C-methyltransferase | S-Adenosyl-L-methionine + Precorrin 1 ⇌ S-Adenosyl-homocysteine + Precorrin 2 | cytosol | 2.1.1.107 | NZ_CP072018_1_890 | -